Exchange and demand reactions in Parageobacillus toebii
Subsystem of Parageobacillus_toebii_MAG_02_testmultiplegenomes (TheMEMOLab/SalmonMicrobialGenomeAtlas_SMGA), a genome-scale metabolic model of Parageobacillus toebii. It holds 5 reactions.

Boundary reactions, extracellular space, both ways: N-Acetylmuramate; Methane; Enterochelin; Fe-enterobactin.

Boundary reactions, cytosol, both ways: S-Adenosyl-4-methylthio-2-oxobutanoate.